Carbon fixation in photosynthetic organisms in an organism or community that the file does not name
Subsystem of Salmonella_SEED_model (Waschina/gapseqEval), a genome-scale metabolic model of an organism or community that the file does not name. It holds 4 reactions and 6 genes.
The model file names no subsystems; reactions are grouped by the subsystem or pathway that their identifiers have in BiGG, VMH, KEGG or MetaCyc, so a group may be only a fragment of its pathway.

reaction | equation | compartment | EC | gene rule | PMID
rxn01111_c0: ATP:D-ribulose-5-phosphate 1-phosphotransferase | ATP + D-Ribulose5-phosphate ⇌ ADP + H+ + D-Ribulose 1,5-bisphosphate | cytosol_0 | 2.7.1.19 | 6666666.524383.peg.4515 | -
rxn01334_c0: Sedoheptulose 1,7-bisphosphate D-glyceraldehyde-3-phosphate-lyase | Sedoheptulose 1,7-bisphosphate ⇌ Glycerone-phosphate + D-Erythrose4-phosphate | cytosol_0 | 4.1.2.-, 4.1.2.13 | 6666666.524383.peg.3013 or 6666666.524383.peg.2162 | -
rxn00785_c0: D Fructose 6 phosphate D glyceraldehyde 3 phosphate glycolaldehyde transferase | D-fructose-6-phosphate + Glyceraldehyde3-phosphate ⇌ D-Xylulose5-phosphate + D-Erythrose4-phosphate | cytosol_0 | 2.2.1.1 | 6666666.524383.peg.2546 or 6666666.524383.peg.3022 | -
rxn01345_c0: Sedoheptulose 1,7-bisphosphate 1-phosphohydrolase | H2O + Sedoheptulose 1,7-bisphosphate → Phosphate + Sedoheptulose7-phosphate | cytosol_0 | 3.1.3.11, 3.1.3.37 | 6666666.524383.peg.2084 | -